A KEGG organism pathway
Organism: Aeromonas hydrophila pc104A (Prokaryotes > Bacteria > other Gammaproteobacteria > Aeromonas)
Genes are placed on KEGG's reference pathway by orthology. The organism may not use every step.

Reaction sequence 1 (genes listed for only part of it):
Step 1: Palmitoyl-CoA => trans-Hexadec-2-enoyl-CoA. Palmitoyl-CoA + FAD <=> trans-Hexadec-2-enoyl-CoA + FADH2 (R01279, EC 1.3.99.-). Catalysed by acyl-CoA dehydrogenase: V429_07535, fadE (V429_08940).
Step 2: trans-Hexadec-2-enoyl-CoA <=> (S)-3-Hydroxyhexadecanoyl-CoA. (S)-3-Hydroxyhexadecanoyl-CoA <=> trans-Hexadec-2-enoyl-CoA + H2O (R04738, EC 4.2.1.17). Catalysed by 3-hydroxyacyl-CoA dehydrogenase / enoyl-CoA hydratase / 3-hydroxybutyryl-CoA epimerase: fadJ (V429_12670); 3-hydroxyacyl-CoA dehydrogenase / enoyl-CoA hydratase / 3-hydroxybutyryl-CoA epimerase / enoyl-CoA isomerase: fadB (V429_00795).
Step 3: (S)-3-Hydroxyhexadecanoyl-CoA <=> 3-Oxopalmitoyl-CoA. (S)-3-Hydroxyhexadecanoyl-CoA + NAD+ <=> 3-Oxopalmitoyl-CoA + NADH + H+ (R04737, EC 1.1.1.35). Catalysed by 3-hydroxyacyl-CoA dehydrogenase / enoyl-CoA hydratase / 3-hydroxybutyryl-CoA epimerase: fadJ; 3-hydroxyacyl-CoA dehydrogenase / enoyl-CoA hydratase / 3-hydroxybutyryl-CoA epimerase / enoyl-CoA isomerase: fadB.
Step 4: 3-Oxopalmitoyl-CoA <=> Tetradecanoyl-CoA + Acetyl-CoA. Tetradecanoyl-CoA + Acetyl-CoA <=> CoA + 3-Oxopalmitoyl-CoA (R03991, EC 2.3.1.16). Catalysed by acetyl-CoA acyltransferase: fadA (V429_00790), V429_12675.
Step 5: Tetradecanoyl-CoA => trans-Tetradec-2-enoyl-CoA. Tetradecanoyl-CoA + FAD <=> trans-Tetradec-2-enoyl-CoA + FADH2 (R03990, EC 1.3.99.-). Catalysed by acyl-CoA dehydrogenase: V429_07535, fadE.
Step 6: trans-Tetradec-2-enoyl-CoA <=> (S)-3-Hydroxytetradecanoyl-CoA. (S)-3-Hydroxytetradecanoyl-CoA <=> trans-Tetradec-2-enoyl-CoA + H2O (R04740, EC 4.2.1.17). Catalysed by 3-hydroxyacyl-CoA dehydrogenase / enoyl-CoA hydratase / 3-hydroxybutyryl-CoA epimerase: fadJ; 3-hydroxyacyl-CoA dehydrogenase / enoyl-CoA hydratase / 3-hydroxybutyryl-CoA epimerase / enoyl-CoA isomerase: fadB.
Step 7: (S)-3-Hydroxytetradecanoyl-CoA <=> 3-Oxotetradecanoyl-CoA. (S)-3-Hydroxytetradecanoyl-CoA + NAD+ <=> 3-Oxotetradecanoyl-CoA + NADH (R04739, EC 1.1.1.35). Catalysed by 3-hydroxyacyl-CoA dehydrogenase / enoyl-CoA hydratase / 3-hydroxybutyryl-CoA epimerase: fadJ; 3-hydroxyacyl-CoA dehydrogenase / enoyl-CoA hydratase / 3-hydroxybutyryl-CoA epimerase / enoyl-CoA isomerase: fadB.
Step 8: 3-Oxotetradecanoyl-CoA <=> Lauroyl-CoA + Acetyl-CoA. Lauroyl-CoA + Acetyl-CoA <=> CoA + 3-Oxotetradecanoyl-CoA (R03858, EC 2.3.1.16). Catalysed by acetyl-CoA acyltransferase: fadA, V429_12675.
Step 9: Lauroyl-CoA => 2-trans-Dodecenoyl-CoA. Lauroyl-CoA + FAD <=> 2-trans-Dodecenoyl-CoA + FADH2 (R03857, EC 1.3.99.-). Catalysed by acyl-CoA dehydrogenase: V429_07535, fadE.
Step 10: 2-trans-Dodecenoyl-CoA <=> (S)-3-Hydroxydodecanoyl-CoA. (S)-3-Hydroxydodecanoyl-CoA <=> 2-trans-Dodecenoyl-CoA + H2O (R04170, EC 4.2.1.17). Catalysed by 3-hydroxyacyl-CoA dehydrogenase / enoyl-CoA hydratase / 3-hydroxybutyryl-CoA epimerase: fadJ; 3-hydroxyacyl-CoA dehydrogenase / enoyl-CoA hydratase / 3-hydroxybutyryl-CoA epimerase / enoyl-CoA isomerase: fadB.
Step 11: (S)-3-Hydroxydodecanoyl-CoA <=> 3-Oxododecanoyl-CoA. (S)-3-Hydroxydodecanoyl-CoA + NAD+ <=> 3-Oxododecanoyl-CoA + NADH + H+ (R04741, EC 1.1.1.35). Catalysed by 3-hydroxyacyl-CoA dehydrogenase / enoyl-CoA hydratase / 3-hydroxybutyryl-CoA epimerase: fadJ; 3-hydroxyacyl-CoA dehydrogenase / enoyl-CoA hydratase / 3-hydroxybutyryl-CoA epimerase / enoyl-CoA isomerase: fadB.
Step 12: 3-Oxododecanoyl-CoA <=> Decanoyl-CoA + Acetyl-CoA. Decanoyl-CoA + Acetyl-CoA <=> CoA + 3-Oxododecanoyl-CoA (R04742, EC 2.3.1.16). Catalysed by acetyl-CoA acyltransferase: fadA, V429_12675.
Step 13: Decanoyl-CoA => trans-Dec-2-enoyl-CoA. Decanoyl-CoA + FAD <=> trans-Dec-2-enoyl-CoA + FADH2 (R04754, EC 1.3.99.-). Catalysed by acyl-CoA dehydrogenase: V429_07535, fadE.
Step 14: trans-Dec-2-enoyl-CoA <=> (S)-Hydroxydecanoyl-CoA. (S)-Hydroxydecanoyl-CoA <=> trans-Dec-2-enoyl-CoA + H2O (R04744, EC 4.2.1.17). Catalysed by 3-hydroxyacyl-CoA dehydrogenase / enoyl-CoA hydratase / 3-hydroxybutyryl-CoA epimerase: fadJ; 3-hydroxyacyl-CoA dehydrogenase / enoyl-CoA hydratase / 3-hydroxybutyryl-CoA epimerase / enoyl-CoA isomerase: fadB.
Step 15: (S)-Hydroxydecanoyl-CoA <=> 3-Oxodecanoyl-CoA. Reaction R04743. No gene is listed for this step.
Step 16: 3-Oxodecanoyl-CoA <=> Octanoyl-CoA + Acetyl-CoA. Octanoyl-CoA + Acetyl-CoA <=> CoA + 3-Oxodecanoyl-CoA (R03778, EC 2.3.1.16). Catalysed by acetyl-CoA acyltransferase: fadA, V429_12675.
Step 17: Octanoyl-CoA => trans-Oct-2-enoyl-CoA. Octanoyl-CoA + FAD <=> trans-Oct-2-enoyl-CoA + FADH2 (R03777, EC 1.3.99.-). Catalysed by acyl-CoA dehydrogenase: V429_07535, fadE.
Step 18: trans-Oct-2-enoyl-CoA <=> (S)-3-Hydroxyoctanoyl-CoA. (S)-3-Hydroxyoctanoyl-CoA <=> trans-Oct-2-enoyl-CoA + H2O (R04746, EC 4.2.1.17). Catalysed by 3-hydroxyacyl-CoA dehydrogenase / enoyl-CoA hydratase / 3-hydroxybutyryl-CoA epimerase: fadJ; 3-hydroxyacyl-CoA dehydrogenase / enoyl-CoA hydratase / 3-hydroxybutyryl-CoA epimerase / enoyl-CoA isomerase: fadB.
Step 19: (S)-3-Hydroxyoctanoyl-CoA <=> 3-Oxooctanoyl-CoA. (S)-3-Hydroxyoctanoyl-CoA + NAD+ <=> 3-Oxooctanoyl-CoA + NADH + H+ (R04745, EC 1.1.1.35). Catalysed by 3-hydroxyacyl-CoA dehydrogenase / enoyl-CoA hydratase / 3-hydroxybutyryl-CoA epimerase: fadJ; 3-hydroxyacyl-CoA dehydrogenase / enoyl-CoA hydratase / 3-hydroxybutyryl-CoA epimerase / enoyl-CoA isomerase: fadB.
Step 20: 3-Oxooctanoyl-CoA <=> Hexanoyl-CoA + Acetyl-CoA. Hexanoyl-CoA + Acetyl-CoA <=> CoA + 3-Oxooctanoyl-CoA (R04747, EC 2.3.1.16). Catalysed by acetyl-CoA acyltransferase: fadA, V429_12675.
Step 21: Hexanoyl-CoA => trans-Hex-2-enoyl-CoA. Hexanoyl-CoA + FAD <=> trans-Hex-2-enoyl-CoA + FADH2 (R04751, EC 1.3.99.-). Catalysed by acyl-CoA dehydrogenase: V429_07535, fadE.
Step 22: trans-Hex-2-enoyl-CoA <=> (S)-Hydroxyhexanoyl-CoA. (S)-Hydroxyhexanoyl-CoA <=> trans-Hex-2-enoyl-CoA + H2O (R04749, EC 4.2.1.17). Catalysed by 3-hydroxyacyl-CoA dehydrogenase / enoyl-CoA hydratase / 3-hydroxybutyryl-CoA epimerase: fadJ; 3-hydroxyacyl-CoA dehydrogenase / enoyl-CoA hydratase / 3-hydroxybutyryl-CoA epimerase / enoyl-CoA isomerase: fadB.
Step 23: (S)-Hydroxyhexanoyl-CoA <=> 3-Oxohexanoyl-CoA. (S)-Hydroxyhexanoyl-CoA + NAD+ <=> 3-Oxohexanoyl-CoA + NADH + H+ (R04748, EC 1.1.1.35). Catalysed by 3-hydroxyacyl-CoA dehydrogenase / enoyl-CoA hydratase / 3-hydroxybutyryl-CoA epimerase: fadJ; 3-hydroxyacyl-CoA dehydrogenase / enoyl-CoA hydratase / 3-hydroxybutyryl-CoA epimerase / enoyl-CoA isomerase: fadB.
Step 24: 3-Oxohexanoyl-CoA <=> Butanoyl-CoA + Acetyl-CoA. Acetyl-CoA + Butanoyl-CoA <=> CoA + 3-Oxohexanoyl-CoA (R01177, EC 2.3.1.16, 2.3.1.9). Catalysed by acetyl-CoA C-acetyltransferase: V429_12735; acetyl-CoA acyltransferase: fadA, V429_12675.
Step 25: Butanoyl-CoA => Crotonoyl-CoA. Butanoyl-CoA + FAD <=> FADH2 + Crotonoyl-CoA (R01175, EC 1.3.99.-). Catalysed by acyl-CoA dehydrogenase: V429_07535, fadE.
Step 26: Crotonoyl-CoA <=> (S)-3-Hydroxybutanoyl-CoA. (S)-3-Hydroxybutanoyl-CoA <=> Crotonoyl-CoA + H2O (R03026, EC 4.2.1.17). Catalysed by 3-hydroxyacyl-CoA dehydrogenase / enoyl-CoA hydratase / 3-hydroxybutyryl-CoA epimerase: fadJ; 3-hydroxyacyl-CoA dehydrogenase / enoyl-CoA hydratase / 3-hydroxybutyryl-CoA epimerase / enoyl-CoA isomerase: fadB.
Step 27: (S)-3-Hydroxybutanoyl-CoA <=> Acetoacetyl-CoA. (S)-3-Hydroxybutanoyl-CoA + NAD+ <=> Acetoacetyl-CoA + NADH + H+ (R01975, EC 1.1.1.35). Catalysed by 3-hydroxyacyl-CoA dehydrogenase / enoyl-CoA hydratase / 3-hydroxybutyryl-CoA epimerase: fadJ; 3-hydroxyacyl-CoA dehydrogenase / enoyl-CoA hydratase / 3-hydroxybutyryl-CoA epimerase / enoyl-CoA isomerase: fadB.
Step 28: Acetoacetyl-CoA <=> Acetyl-CoA. 2 Acetyl-CoA <=> CoA + Acetoacetyl-CoA (R00238, EC 2.3.1.16, 2.3.1.9). Catalysed by acetyl-CoA C-acetyltransferase: V429_12735; acetyl-CoA acyltransferase: fadA, V429_12675.

Further reactions:
Hexadecanoic acid <=> Palmitoyl-CoA. ATP + Hexadecanoic acid + CoA <=> AMP + Palmitoyl-CoA + Diphosphate (R01280, EC 6.2.1.3). Catalysed by long-chain-fatty-acid---CoA ligase: V429_03855, V429_10545, V429_12405.
(S)-3-Hydroxybutanoyl-CoA <=> (R)-3-Hydroxybutanoyl-CoA (R03276, EC 5.1.2.3). Catalysed by 3-hydroxyacyl-CoA dehydrogenase / enoyl-CoA hydratase / 3-hydroxybutyryl-CoA epimerase: fadJ; 3-hydroxyacyl-CoA dehydrogenase / enoyl-CoA hydratase / 3-hydroxybutyryl-CoA epimerase / enoyl-CoA isomerase: fadB.
Glutaryl-CoA => Crotonoyl-CoA. Glutaryl-CoA + FAD <=> FADH2 + Crotonoyl-CoA + CO2 (R02487, EC 1.3.8.6). Catalysed by glutaryl-CoA dehydrogenase: V429_06835.
cis,cis-3,6-Dodecadienoyl-CoA <=> trans,cis-Lauro-2,6-dienoyl-CoA (R04756, EC 5.3.3.8). Catalysed by 3-hydroxyacyl-CoA dehydrogenase / enoyl-CoA hydratase / 3-hydroxybutyryl-CoA epimerase / enoyl-CoA isomerase: fadB.
Primary alcohol <=> Aldehyde. Primary alcohol + NAD+ <=> Aldehyde + NADH + H+ (R00623, EC 1.1.1.1). Catalysed by S-(hydroxymethyl)glutathione dehydrogenase / alcohol dehydrogenase: V429_01170; acetaldehyde dehydrogenase / alcohol dehydrogenase: V429_14400; alcohol dehydrogenase: V429_08375.

The pathway described above: Fatty acid degradation - Aeromonas hydrophila pc104A
KEGG pathway ahp00071
Class: Metabolism > Lipid metabolism

Modules complete in this genome:
beta-Oxidation, acyl-CoA synthesis (M00086)
beta-Oxidation (M00087)
